Pathway: Alanine, aspartate and glutamate metabolism - Chlamydia trachomatis L2b/UCH-1/proctitis
KEGG pathway ctl00250
Organism: Chlamydia trachomatis L2b/UCH-1/proctitis (Prokaryotes > Bacteria > Chlamydiota > Chlamydia)
Projected from a reference pathway through KEGG orthologs, so not all of it need apply to this organism.
Class: Metabolism > Amino acid metabolism

Reactions
* L-Glutamine => D-Glucosamine 6-phosphate. L-Glutamine + D-Fructose 6-phosphate <=> L-Glutamate + D-Glucosamine 6-phosphate (R00768, EC 2.6.1.16). Catalysed by glutamine---fructose-6-phosphate transaminase (isomerizing): glmS (CTLon_0188).
* L-Aspartate <=> Oxaloacetate. L-Aspartate + 2-Oxoglutarate <=> Oxaloacetate + L-Glutamate (R00355, EC 2.6.1.1). Catalysed by aspartate aminotransferase: aspC (CTLon_0005).
